One subsystem of AGORA2 Blautia torques ERR2230088, a genome-scale metabolic model of Blautia torques ERR2230088, version 2.01: 37 reactions and 23 genes.

- AMP + ATP <-> 2 ADP in the cytosol. Adenylate Kinase (EC 2.7.4.3), encoded by ERR2230088.contigs.RAST.CDS.2254.
- ADPribose + H2O -> AMP + 2 H+ + alpha-D-Ribose 5-phosphate in the cytosol. ADPribose Diphosphatase (EC 3.6.1.13), encoded by ERR2230088.contigs.RAST.CDS.1789.
- L-aspartate + GTP + IMP -> N6-(1,2-Dicarboxyethyl)-AMP + GDP + 2 H+ + phosphate in the cytosol. Adenylosuccinate Synthase (EC 6.3.4.4), encoded by ERR2230088.contigs.RAST.CDS.2347 or ERR2230088.contigs.RAST.CDS.2058.
- H2O + adenosine 3,5-bismonophosphate(4-) -> AMP + phosphate in the cytosol. 3, 5-Bisphosphate Nucleotidase (EC 3.1.3.7, 3.1.3.97), no gene assigned.
- ATP + Cytidine -> ADP + CMP + H+ in the cytosol. ATPcytidine 5-Phosphotransferase (EC 2.7.1.213, 2.7.1.48), encoded by ERR2230088.contigs.RAST.CDS.251.
- Cytidine + GTP -> CMP + GDP + H+ in the cytosol. cytidine kinase (GTP) (EC 2.7.1.213, 2.7.1.48), encoded by ERR2230088.contigs.RAST.CDS.251.
- Cytidine + ITP(3-) -> CMP + H+ + IDP(3-) in the cytosol. ITPcytidine 5-phosphotransferase (EC 2.7.4.14), encoded by ERR2230088.contigs.RAST.CDS.1684 or ERR2230088.contigs.RAST.CDS.1775 or ERR2230088.contigs.RAST.CDS.1226 or ERR2230088.contigs.RAST.CDS.1082 or ERR2230088.contigs.RAST.CDS.1689.
- ATP + CMP <-> ADP + CDP in the cytosol. Cytidylate Kinase (CMP) (EC 2.7.4.14, 2.7.4.25), encoded by ERR2230088.contigs.RAST.CDS.1775 or ERR2230088.contigs.RAST.CDS.1684 or ERR2230088.contigs.RAST.CDS.1689 or ERR2230088.contigs.RAST.CDS.1082 or ERR2230088.contigs.RAST.CDS.1226.
- ATP + CDP <-> ADP + CTP in the cytosol. Nucleoside-Diphosphate Kinase (ATP:CDP) (EC 2.7.4.6), no gene assigned.
- CTP + Reduced thioredoxin -> dCTP + H2O + Oxidized thioredoxin in the cytosol. ribonucleoside-triphosphate reductase (CTP) (EC 1.17.4.2), encoded by ERR2230088.contigs.RAST.CDS.2558.
- CDP + Reduced thioredoxin -> dCDP + H2O + Oxidized thioredoxin in the cytosol. Ribonucleoside-Diphosphate Reductase (CDP) (EC 1.17.4.1), encoded by ERR2230088.contigs.RAST.CDS.2544 or ERR2230088.contigs.RAST.CDS.2545.
- ATP + dCMP <-> ADP + dCDP in the cytosol. Cytidylate Kinase (dCMP) (EC 2.7.4.13, 2.7.4.14, 2.7.4.25), encoded by ERR2230088.contigs.RAST.CDS.1226 or ERR2230088.contigs.RAST.CDS.1689 or ERR2230088.contigs.RAST.CDS.1082 or ERR2230088.contigs.RAST.CDS.1775 or ERR2230088.contigs.RAST.CDS.1684.
- ATP + dGMP <-> ADP + dGDP in the cytosol. Deoxyguanylate Kinase (dGMP:ATP) (EC 2.7.4.12, 2.7.4.13, 2.7.4.8), encoded by ERR2230088.contigs.RAST.CDS.1172 or ERR2230088.contigs.RAST.CDS.579.
- Deoxyuridine + phosphate <-> 2-Deoxy-D-ribose 1-phosphate + uracil in the cytosol. Deoxyuridine Phosphorylase (EC 2.4.2.1, 2.4.2.2, 2.4.2.3, 2.4.2.4), encoded by ERR2230088.contigs.RAST.CDS.1159.
- H2O + IMP + NAD+ -> H+ + NADH + Xanthosine 5-phosphate in the cytosol. IMP Dehydrogenase (EC 1.1.1.205), encoded by ERR2230088.contigs.RAST.CDS.1618 or ERR2230088.contigs.RAST.CDS.1257.
- ATP + L-glutamine + H2O + Xanthosine 5-phosphate -> AMP + L-glutamate + GMP + 2 H+ + Diphosphate in the cytosol. GMP Synthase (EC 6.3.5.2), encoded by ERR2230088.contigs.RAST.CDS.1110 or ERR2230088.contigs.RAST.CDS.1128.
- ATP + GMP <-> ADP + GDP in the cytosol. Guanylate Kinase (GMP:ATP) (EC 2.7.4.8), encoded by ERR2230088.contigs.RAST.CDS.1172 or ERR2230088.contigs.RAST.CDS.579.
- dATP + GMP <-> dADP + GDP in the cytosol. guanylate kinase (GMPdATP) (EC 2.7.4.8), encoded by ERR2230088.contigs.RAST.CDS.1172 or ERR2230088.contigs.RAST.CDS.579.
- ATP + dAMP(2-) <-> ADP + dADP in the cytosol. ATP:AMP Phosphotransferase Ec:2.7.4.11, encoded by ERR2230088.contigs.RAST.CDS.2254.
- ATP + GDP <-> ADP + GTP in the cytosol. Nucleoside-Diphosphate Kinase (ATP:GDP) (EC 2.7.4.6), no gene assigned.
- ATP + UDP <-> ADP + UTP in the cytosol. Nucleoside-Diphosphate Kinase (ATP:UDP) (EC 2.7.4.6), no gene assigned.
- ATP + Ammonium + UTP -> ADP + CTP + 2 H+ + phosphate in the cytosol. CTP Synthase (NH3) (EC 6.3.4.2), encoded by ERR2230088.contigs.RAST.CDS.2101.
- Cytidine + UTP -> CMP + H+ + UDP in the cytosol. UTPcytidine 5-phosphotransferase (EC 2.7.1.48), encoded by ERR2230088.contigs.RAST.CDS.251.
- Reduced thioredoxin + UTP -> dUTP + H2O + Oxidized thioredoxin in the cytosol. ribonucleoside-triphosphate reductase (UTP) (EC 1.17.4.2), encoded by ERR2230088.contigs.RAST.CDS.2558.
- Adenosine + phosphate <-> Adenine + alpha-D-Ribose 1-phosphate in the cytosol. Purine-Nucleoside Phosphorylase (Adenosine) (EC 2.4.2.1), encoded by ERR2230088.contigs.RAST.CDS.1159.
- phosphate + xanthosine <-> alpha-D-Ribose 1-phosphate + Xanthine in the cytosol. Purine-Nucleoside Phosphorylase (Xanthosine) (EC 2.4.2.-, 2.4.2.1), encoded by ERR2230088.contigs.RAST.CDS.1159.
- ADP + Reduced thioredoxin -> dADP + H2O + Oxidized thioredoxin in the cytosol. Ribonucleoside-Diphosphate Reductase (ADP) (EC 1.17.4.1), encoded by ERR2230088.contigs.RAST.CDS.2544 or ERR2230088.contigs.RAST.CDS.2545.
- GDP + Reduced thioredoxin -> dGDP + H2O + Oxidized thioredoxin in the cytosol. Ribonucleoside-Diphosphate Reductase (GDP) (EC 1.17.4.1), encoded by ERR2230088.contigs.RAST.CDS.2544 or ERR2230088.contigs.RAST.CDS.2545.
- Reduced thioredoxin + UDP -> dUDP + H2O + Oxidized thioredoxin in the cytosol. Ribonucleoside-Diphosphate Reductase (UDP) (EC 1.17.4.1), encoded by ERR2230088.contigs.RAST.CDS.2544 or ERR2230088.contigs.RAST.CDS.2545.
- ATP + Reduced thioredoxin -> dATP + H2O + Oxidized thioredoxin in the cytosol. ribonucleoside-triphosphate reductase (ATP) (EC 1.17.4.2), encoded by ERR2230088.contigs.RAST.CDS.2558.
- GTP + Reduced thioredoxin -> dGTP + H2O + Oxidized thioredoxin in the cytosol. ribonucleoside-triphosphate reductase (GTP) (EC 1.17.4.2), encoded by ERR2230088.contigs.RAST.CDS.2558.
- dGTP + H2O -> Deoxyguanosine + triphosphate(5-) in the cytosol. Nucleoside triphosphate tripolyhydrolase (EC 3.1.5.1), encoded by ERR2230088.contigs.RAST.CDS.1467.
- AMP + triphosphate(5-) <-> ADP + Diphosphate in the cytosol. adenylate kinase (Inorganic triphosphate) (EC 2.7.4.3), encoded by ERR2230088.contigs.RAST.CDS.2254.
- dUMP + 5,10-Methylenetetrahydrofolate -> 7,8-Dihydrofolate + dTMP in the cytosol. Thymidylate Synthase (EC 2.1.1.45), encoded by ERR2230088.contigs.RAST.CDS.1400.
- ATP + dTMP -> ADP + dTDP in the cytosol. DTMP Kinase (EC 2.7.4.12, 2.7.4.13, 2.7.4.9), no gene assigned.
- ATP + dTDP <-> ADP + dTTP in the cytosol. Nucleoside-Diphosphate Kinase (ATP:dTDP) (EC 2.7.4.6), no gene assigned.
- ATP + UMP <-> ADP + UDP in the cytosol. UMP Kinase (EC 2.7.4.14, 2.7.4.22, 2.7.4.4), no gene assigned.

Genes: ERR2230088.contigs.RAST.CDS.2254, ERR2230088.contigs.RAST.CDS.1789, ERR2230088.contigs.RAST.CDS.2347, ERR2230088.contigs.RAST.CDS.2058, ERR2230088.contigs.RAST.CDS.2101, ERR2230088.contigs.RAST.CDS.251, ERR2230088.contigs.RAST.CDS.1684, ERR2230088.contigs.RAST.CDS.1775, ERR2230088.contigs.RAST.CDS.1226, ERR2230088.contigs.RAST.CDS.1082, ERR2230088.contigs.RAST.CDS.1689, ERR2230088.contigs.RAST.CDS.1172, ERR2230088.contigs.RAST.CDS.579, ERR2230088.contigs.RAST.CDS.1159, ERR2230088.contigs.RAST.CDS.1110, ERR2230088.contigs.RAST.CDS.1128, ERR2230088.contigs.RAST.CDS.1618, ERR2230088.contigs.RAST.CDS.1257, ERR2230088.contigs.RAST.CDS.1467, ERR2230088.contigs.RAST.CDS.2544, ERR2230088.contigs.RAST.CDS.2545, ERR2230088.contigs.RAST.CDS.2558, ERR2230088.contigs.RAST.CDS.1400

Subsystem: Nucleotide interconversion